Alanine, aspartate and glutamate metabolism in Lactiplantibacillus plantarum
Subsystem of Lactobacillus plantarum strain PC520 (Tjmoutinho/Lactobacillus), a genome-scale metabolic model of Lactiplantibacillus plantarum. It holds 14 reactions and 19 genes.
The model file names no subsystems; reactions are grouped by the subsystem or pathway that their identifiers have in BiGG, VMH, KEGG or MetaCyc, so a group may be only a fragment of its pathway.

1. Succinate-semialdehyde:NADP+ oxidoreductase, EC 1.2.1.16, 1.2.1.79
   H2O + NADP + 4-Oxobutanoate → NADPH + Succinate + 2 H+  (cytosol)
   Genes: 1590_._601_._peg_._3189

2. N-Acetyl-L-aspartate amidohydrolase, EC 3.5.1.15
   H2O + N-Acetyl-L-aspartate ⇌ Acetate + L-Aspartate  (cytosol)
   Genes: 1590_._601_._peg_._2772

3. L-aspartate:L-glutamine amido-ligase (AMP-forming), EC 6.3.5.4
   H2O + ATP + L-Aspartate + L-Glutamine → PPi + AMP + L-Glutamate + 2 H+ + L-Asparagine  (cytosol)
   Genes: 1590_._601_._peg_._1254

4. L-Glutamate:ammonia ligase (ADP-forming), EC 6.3.1.2
   ATP + NH3 + L-Glutamate → ADP + Phosphate + L-Glutamine + H+  (cytosol)
   Genes: 1590_._601_._peg_._1869

5. L-Glutamate:NADP+ oxidoreductase (deaminating), EC 1.4.1.3, 1.4.1.4
   H2O + NADP + L-Glutamate ⇌ NADPH + NH3 + 2-Oxoglutarate + H+  (cytosol)
   Genes: 1590_._601_._peg_._1412

6. L-Aspartate:2-oxoglutarate aminotransferase, EC 2.6.1.1
   2-Oxoglutarate + L-Aspartate ⇌ L-Glutamate + Oxaloacetate  (cytosol)
   Genes: 1590_._601_._peg_._1137 or 1590_._601_._peg_._1520 or 1590_._601_._peg_._1739 or 1590_._601_._peg_._1741 or 1590_._601_._peg_._2017 or 1590_._601_._peg_._2828 or 1590_._601_._peg_._2829

7. L-glutamate 1-carboxy-lyase (4-aminobutanoate-forming), EC 4.1.1.15
   L-Glutamate + H+ → CO2 + GABA  (cytosol)
   Genes: 1590_._601_._peg_._107

8. L-Asparagine amidohydrolase, EC 3.5.1.1, 3.5.1.38
   H2O + L-Asparagine → NH3 + L-Aspartate  (cytosol)
   Genes: 1590_._601_._peg_._2874

9. L-Aspartate:ammonia ligase (AMP-forming), EC 6.3.1.1, 6.3.5.4
   ATP + NH3 + L-Aspartate → PPi + AMP + 2 H+ + L-Asparagine  (cytosol)
   Genes: 1590_._601_._peg_._1233

10. L-Citrulline:L-aspartate ligase (AMP-forming), EC 6.3.4.5
   ATP + L-Aspartate + Citrulline ⇌ PPi + AMP + 2 H+ + L-Argininosuccinate  (cytosol)
   Genes: 1590_._601_._peg_._1047

11. 2-(Nomega-L-arginino)succinate arginine-lyase (fumarate-forming), EC 4.3.2.1
   L-Argininosuccinate ⇌ L-Arginine + Fumarate  (cytosol)
   Genes: 1590_._601_._peg_._1048

12. L-Aspartate ammonia-lyase, EC 3.5.1.38, 4.3.1.1
   L-Aspartate ⇌ NH3 + Fumarate  (cytosol)
   Genes: 1590_._601_._peg_._2958

13. Succinate-semialdehyde:NAD+ oxidoreductase, EC 1.2.1.16, 1.2.1.24
   H2O + NAD + 4-Oxobutanoate → NADH + Succinate + 2 H+  (cytosol)
   Genes: 1590_._601_._peg_._3189

14. Carbon-dioxide:ammonia ligase (ADP-forming,carbamate-phosphorylating), EC 6.3.4.16, 6.3.4.16-
   H2O + 2 ATP + CO2 + NH3 ⇌ 2 ADP + Phosphate + 3 H+ + Carbamoylphosphate  (cytosol)
   Genes: 1590_._601_._peg_._778